One subsystem of B_wexlerae (DriesClose/Validation-PaRMMoSaHN), a genome-scale metabolic model of an organism or community that the file does not name: 4 reactions and 2 genes.

reaction | equation | compartment | EC | gene rule | PMID
2-amino-4-hydroxy-6-(D-erythro-1,2,3-trihydroxypropyl)-7,8-dihydropteridine glycolaldehyde-lyase | Dihydroneopterin -> Glycolaldehyde + 6-hydroxymethyl dihydropterin | cytosol | 4.1.2.25 | KMAKEL_00875 | -
ATP:2-amino-4-hydroxy-6-hydroxymethyl-7,8-dihydropteridine 6'-pyrophosphotransferase | ATP + 6-hydroxymethyl dihydropterin -> H+ + AMP + 2-Amino-4-hydroxy-6-hydroxymethyl-7-8-dihydropteridinediphosphate | cytosol | 2.7.6.3 | KMAKEL_00875 | -
2-amino-4-hydroxy-6-hydroxymethyldihydropteridine diphosphokinase | ATP + 2-amino-6-[1-hydroxyethyl]-7-methyl-7,8-dihydropterin -> 2 H+ + AMP + [1-(2-amino-7-methyl-4-oxo-7,8-dihydro-3H-pteridin-6-yl)]ethyl diphosphate | cytosol | 2.7.6.3 | KMAKEL_00875 | -
7,8-dihydropterin-6-yl-methyl-4-(?-D-ribofuranosyl)aminobenzene 5'-phosphate synthase | [1-(2-amino-7-methyl-4-oxo-7,8-dihydro-3H-pteridin-6-yl)]ethyl diphosphate + (1S)-1-(4-aminophenyl)-1,4-anhydro-5-O-phosphonato-D-ribitol -> PPi + [1-(2-amino-7-methyl-4-oxo-7,8-dihydro-3H-pteridin-6-yl)]ethyl-4-(beta-D-ribofuranosyl)aminobenzene 5'-phosphate | cytosol | 2.5.1.105 | KMAKEL_00540 | -

Genes: KMAKEL_00875, KMAKEL_00540

Subsystem: tetrahydromethanopterin biosynthesis